AGORA2 Enterococcus faecium E6045: Transport, extracellular (part 1 of 3)
Organism: Enterococcus faecium E6045
486 reactions and 193 genes.

- 1,2-Diacyl-sn-glycerol (dioctadecanoyl, n-C18:0) [extracellular space] → 1,2-Diacyl-sn-glycerol (dioctadecanoyl, n-C18:0) [cytosol]. 1,2 diacylglycerol transport (extracellular to cytoplasm, n-C18:0), no gene assigned.
- 1,5-Diaminopentane [cytosol] → 1,5-Diaminopentane [extracellular space]. 1,5-Diaminopentane (cadaverine) export, no gene assigned.
- 1-hydroxy S-ibuprofen-glucuronide [extracellular space] → 1-hydroxy S-ibuprofen-glucuronide [cytosol]. Transport of D-Glucuronate (in),1-hydroxy S-ibuprofen-glucuronide, encoded by 1138936.3.2400_58.peg.
- 1-hydroxy S-ibuprofen [cytosol] → 1-hydroxy S-ibuprofen [extracellular space]. beta-glucuronidase reaction product export,1-hydroxy S-ibuprofen, no gene assigned.
- 1-OH-midazolam-glucuronide [extracellular space] → 1-OH-midazolam-glucuronide [cytosol]. transport of D-Glucuronate 1-OH-midazolam-glucuronide, encoded by 1138936.3.2400_58.peg.
- 1-OH-midazolam [cytosol] → 1-OH-midazolam [extracellular space]. beta-glucuronidase reaction product export 1-OH-midazolam, no gene assigned.
- 2-hydroxy-atorvastatin-acyl-glucuronide [extracellular space] → 2-hydroxy-atorvastatin-acyl-glucuronide [cytosol]. transport of D-Glucuronate 2-hydroxy-atorvastatin-acyl-glucuronide, encoded by 1138936.3.2400_58.peg.
- 2-hydroxy-atorvastatin-acid / ortho-hydroxy-atorvastatin acid [cytosol] → 2-hydroxy-atorvastatin-acid / ortho-hydroxy-atorvastatin acid [extracellular space]. beta-glucuronidase reaction product export 2-hydroxy-atorvastatin-acid / ortho-hydroxy-atorvastatin acid, no gene assigned.
- 2-hydroxy-atorvastatin-lactone-glucuronide [extracellular space] → 2-hydroxy-atorvastatin-lactone-glucuronide [cytosol]. transport of D-Glucuronate 2-hydroxy-atorvastatin-lactone-glucuronide, encoded by 1138936.3.2400_58.peg.
- 2-hydroxy-atorvastatin-lactone / ortho-hydroxy-atorvastatin lactone [cytosol] → 2-hydroxy-atorvastatin-lactone / ortho-hydroxy-atorvastatin lactone [extracellular space]. beta-glucuronidase reaction product export 2-hydroxy-atorvastatin-lactone / ortho-hydroxy-atorvastatin lactone, no gene assigned.
- 2-hydroxy S-ibuprofen-glucuronide [extracellular space] → 2-hydroxy S-ibuprofen-glucuronide [cytosol]. Transport of D-Glucuronate (in),2-hydroxy S-ibuprofen-glucuronide, encoded by 1138936.3.2400_58.peg.
- 2-hydroxy-S-ibuprofen [cytosol] → 2-hydroxy-S-ibuprofen [extracellular space]. beta-glucuronidase reaction product export,2-hydroxy-S-ibuprofen, no gene assigned.
- 2-Oxobutanoate [extracellular space] + H+ [extracellular space] ⇌ 2-Oxobutanoate [cytosol] + H+ [cytosol]. 2-Oxobutanoate transport via proton symport, reversible, no gene assigned.
- 2-Hydroxy Carbamazepine Glucuronide [extracellular space] → 2-Hydroxy Carbamazepine Glucuronide [cytosol]. transport of D-Glucuronate 2-Hydroxy Carbamazepine Glucuronide, encoded by 1138936.3.2400_58.peg.
- 2-Hydroxycarbamazepine [cytosol] → 2-Hydroxycarbamazepine [extracellular space]. beta-glucuronidase reaction product export 2-Hydroxycarbamazepine, no gene assigned.
- 2-Hydroxymetronidazole Glucuronide [extracellular space] → 2-Hydroxymetronidazole Glucuronide [cytosol]. transport of D-Glucuronate 2-Hydroxymetronidazole Glucuronide, encoded by 1138936.3.2400_58.peg.
- 2-Hydroxymetronidazole [cytosol] → 2-Hydroxymetronidazole [extracellular space]. beta-glucuronidase reaction product export 2-Hydroxymetronidazole, no gene assigned.
- 3-hydroxy S-ibuprofen-glucuronide [extracellular space] → 3-hydroxy S-ibuprofen-glucuronide [cytosol]. Transport of D-Glucuronate (in),3-hydroxy S-ibuprofen-glucuronide, encoded by 1138936.3.2400_58.peg.
- 3-hydroxy S-ibuprofen [cytosol] → 3-hydroxy S-ibuprofen [extracellular space]. beta-glucuronidase reaction product export,3-hydroxy S-ibuprofen, no gene assigned.
- 3-methoxy-acetaminophen [cytosol] → 3-methoxy-acetaminophen [extracellular space]. beta-glucuronidase reaction product export 3-methoxy-acetaminophen, no gene assigned.
- 3-Hydroxy Carbamazepine Glucuronide [extracellular space] → 3-Hydroxy Carbamazepine Glucuronide [cytosol]. transport of D-Glucuronate 3-Hydroxy Carbamazepine Glucuronide, encoded by 1138936.3.2400_58.peg.
- 3-Hydroxycarbamazepine [cytosol] → 3-Hydroxycarbamazepine [extracellular space]. beta-glucuronidase reaction product export 3-Hydroxycarbamazepine, no gene assigned.
- 3-Hydroxydesloratadine Glucuronide [extracellular space] → 3-Hydroxydesloratadine Glucuronide [cytosol]. transport of D-Glucuronate 3-Hydroxydesloratadine Glucuronide, encoded by 1138936.3.2400_58.peg.
- 3-Hydroxydesloratadine [cytosol] → 3-Hydroxydesloratadine [extracellular space]. beta-glucuronidase reaction product export 3-Hydroxydesloratadine, no gene assigned.
- 3-Hydroxy N-Desethylamiodarone Glucuronide (3-Hydroxy_MDEA_Glc) (M15) [extracellular space] → 3-Hydroxy N-Desethylamiodarone Glucuronide (3-Hydroxy_MDEA_Glc) (M15) [cytosol]. transport of D-Glucuronate 3-Hydroxy N-Desethylamiodarone Glucuronide (3-Hydroxy_MDEA_Glc) (M15), encoded by 1138936.3.2400_58.peg.
- 3-Hydroxy N-Desethylamiodarone (3-Hydroxy_MDEA) (M8) [cytosol] → 3-Hydroxy N-Desethylamiodarone (3-Hydroxy_MDEA) (M8) [extracellular space]. beta-glucuronidase reaction product export 3-Hydroxy N-Desethylamiodarone (3-Hydroxy_MDEA) (M8), no gene assigned.
- 3-Hydroxymorphinan O-Glucuronide [extracellular space] → 3-Hydroxymorphinan O-Glucuronide [cytosol]. transport of D-Glucuronate 3-Hydroxymorphinan O-Glucuronide, encoded by 1138936.3.2400_58.peg.
- 3-Hydroxymorphinan [cytosol] → 3-Hydroxymorphinan [extracellular space]. beta-glucuronidase reaction product export 3-Hydroxymorphinan, no gene assigned.
- 4-Dehydroxytempol 1-O-Glucuronide [extracellular space] → 4-Dehydroxytempol 1-O-Glucuronide [cytosol]. transport of D-Glucuronate 4-Dehydroxytempol 1-O-Glucuronide, encoded by 1138936.3.2400_58.peg.
- 4-Dehydroxytempol [cytosol] → 4-Dehydroxytempol [extracellular space]. beta-glucuronidase reaction product export 4-Dehydroxytempol, no gene assigned.
- 4-OH-midazolam-glucuronide [extracellular space] → 4-OH-midazolam-glucuronide [cytosol]. transport of D-Glucuronate 4-OH-midazolam-glucuronide, encoded by 1138936.3.2400_58.peg.
- 4-OH-midazolam [cytosol] → 4-OH-midazolam [extracellular space]. beta-glucuronidase reaction product export 4-OH-midazolam, no gene assigned.
- 4-Hydroxydiclofenac Glucuronide [extracellular space] → 4-Hydroxydiclofenac Glucuronide [cytosol]. transport of D-Glucuronate 4-Hydroxydiclofenac Glucuronide, encoded by 1138936.3.2400_58.peg.
- 4-Hydroxydiclofenac [cytosol] → 4-Hydroxydiclofenac [extracellular space]. beta-glucuronidase reaction product export 4-Hydroxydiclofenac, no gene assigned.
- 4-Hydroxybenzyl Ketoprofen Glucuronide [extracellular space] → 4-Hydroxybenzyl Ketoprofen Glucuronide [cytosol]. transport of D-Glucuronate 4-Hydroxybenzyl Ketoprofen Glucuronide, encoded by 1138936.3.2400_58.peg.
- 4-Hydroxybenzyl Ketoprofen [cytosol] → 4-Hydroxybenzyl Ketoprofen [extracellular space]. beta-glucuronidase reaction product export 4-Hydroxybenzyl Ketoprofen, no gene assigned.
- 4-Hydroxy Levamisole Glucuronide [extracellular space] → 4-Hydroxy Levamisole Glucuronide [cytosol]. transport of D-Glucuronate 4-Hydroxy Levamisole Glucuronide, encoded by 1138936.3.2400_58.peg.
- 4-Hydroxy Levamisole (M1) [cytosol] → 4-Hydroxy Levamisole (M1) [extracellular space]. beta-glucuronidase reaction product export 4-Hydroxy Levamisole (M1), no gene assigned.
- 4-Hydroxymethamphetamine Glucuronide [extracellular space] → 4-Hydroxymethamphetamine Glucuronide [cytosol]. transport of D-Glucuronate 4-Hydroxymethamphetamine Glucuronide, encoded by 1138936.3.2400_58.peg.
- 4-Hydroxymethamphetamine [cytosol] → 4-Hydroxymethamphetamine [extracellular space]. beta-glucuronidase reaction product export 4-Hydroxymethamphetamine, no gene assigned.
- 4-Hydroxypropranolol Glucuronide [extracellular space] → 4-Hydroxypropranolol Glucuronide [cytosol]. transport of D-Glucuronate 4-Hydroxypropranolol Glucuronide, encoded by 1138936.3.2400_58.peg.
- 4-Hydroxypropanolol [cytosol] → 4-Hydroxypropanolol [extracellular space]. beta-glucuronidase reaction product export 4-Hydroxypropanolol, no gene assigned.
- 4-Hydroxy Triazolam Glucuronide [extracellular space] → 4-Hydroxy Triazolam Glucuronide [cytosol]. transport of D-Glucuronate 4-Hydroxy Triazolam Glucuronide, encoded by 1138936.3.2400_58.peg.
- 4-Hydroxytriazolam [cytosol] → 4-Hydroxytriazolam [extracellular space]. beta-glucuronidase reaction product export 4-Hydroxytriazolam, no gene assigned.
- 4-Hydroxyvoriconazole Glucuronide [extracellular space] → 4-Hydroxyvoriconazole Glucuronide [cytosol]. transport of D-Glucuronate 4-Hydroxyvoriconazole Glucuronide, encoded by 1138936.3.2400_58.peg.
- 4-Hydroxyvoriconazole [cytosol] → 4-Hydroxyvoriconazole [extracellular space]. beta-glucuronidase reaction product export 4-Hydroxyvoriconazole, no gene assigned.
- 5-hydroxy-fluvastatin-glucuronide [extracellular space] → 5-hydroxy-fluvastatin-glucuronide [cytosol]. transport of D-Glucuronate 5-hydroxy-fluvastatin-glucuronide, encoded by 1138936.3.2400_58.peg.
- 5-hydroxy-fluvastatin [cytosol] → 5-hydroxy-fluvastatin [extracellular space]. beta-glucuronidase reaction product export 5-hydroxy-fluvastatin, no gene assigned.
- 5-Hydroxy-Sulfapyridine-O-Glucuronide [extracellular space] → 5-Hydroxy-Sulfapyridine-O-Glucuronide [cytosol]. transport of D-Glucuronate 5-Hydroxy-Sulfapyridine-O-Glucuronide, encoded by 1138936.3.2400_58.peg.
- 5-Hydroxy-Sulfapyridine [cytosol] → 5-Hydroxy-Sulfapyridine [extracellular space]. beta-glucuronidase reaction product export 5-Hydroxy-Sulfapyridine, no gene assigned.
- 6-beta-OH-gliclazide-glucuronide [extracellular space] → 6-beta-OH-gliclazide-glucuronide [cytosol]. transport of D-Glucuronate 6-beta-OH-gliclazide-glucuronide, encoded by 1138936.3.2400_58.peg.
- 6-beta-OH-gliclazide [cytosol] → 6-beta-OH-gliclazide [extracellular space]. beta-glucuronidase reaction product export 6-beta-OH-gliclazide, no gene assigned.
- 6-hydroxy-fluvastatin-glucuronide [extracellular space] → 6-hydroxy-fluvastatin-glucuronide [cytosol]. transport of D-Glucuronate 6-hydroxy-fluvastatin-glucuronide, encoded by 1138936.3.2400_58.peg.
- 6-hydroxy-fluvastatin [cytosol] → 6-hydroxy-fluvastatin [extracellular space]. beta-glucuronidase reaction product export 6-hydroxy-fluvastatin, no gene assigned.
- 7-beta-OH-gliclazide-glucuronide [extracellular space] → 7-beta-OH-gliclazide-glucuronide [cytosol]. Transport of D-Glucuronate (in),7-beta-OH-gliclazide-glucuronide, encoded by 1138936.3.2400_58.peg.
- 7-beta-OH-gliclazide [cytosol] → 7-beta-OH-gliclazide [extracellular space]. beta-glucuronidase reaction product export,7-beta-OH-gliclazide, no gene assigned.
- 7-hydroxy-Efavirenz Glucuronide [extracellular space] → 7-hydroxy-Efavirenz Glucuronide [cytosol]. transport of D-Glucuronate 7-hydroxy-Efavirenz Glucuronide, encoded by 1138936.3.2400_58.peg.
- 7-hydroxy-Efavirenz [cytosol] → 7-hydroxy-Efavirenz [extracellular space]. beta-glucuronidase reaction product export 7-hydroxy-Efavirenz, no gene assigned.
- 8,14-Dihydroxyefavirenz Glucuronide [extracellular space] → 8,14-Dihydroxyefavirenz Glucuronide [cytosol]. transport of D-Glucuronate 8 14-Dihydroxyefavirenz Glucuronide, encoded by 1138936.3.2400_58.peg.
- 8,14-Dihydroxyefavirenz [cytosol] → 8,14-Dihydroxyefavirenz [extracellular space]. beta-glucuronidase reaction product export 8 14-Dihydroxyefavirenz, no gene assigned.
- 8-hydroxy-Efavirenz Glucuronide [extracellular space] → 8-hydroxy-Efavirenz Glucuronide [cytosol]. transport of D-Glucuronate 8-hydroxy-Efavirenz Glucuronide, encoded by 1138936.3.2400_58.peg.
- 8-hydroxy-Efavirenz [cytosol] → 8-hydroxy-Efavirenz [extracellular space]. beta-glucuronidase reaction product export 8-hydroxy-Efavirenz, no gene assigned.
- Acetaldehyde [extracellular space] ⇌ Acetaldehyde [cytosol]. Acetaldehyde Reversible Transport, no gene assigned. MetaNetX MNXR95212.
- N-acetyl-D-glucosamine [extracellular space] + H+ [extracellular space] → N-acetyl-D-glucosamine [cytosol] + H+ [cytosol]. N-acetylglucosamine transport via proton symport irreversible, no gene assigned.
- N-acetyl-D-glucosamine [extracellular space] + Phosphoenolpyruvate [cytosol] → N-acetyl-D-glucosamine 6-phosphate(2-) [cytosol] + Pyruvate [cytosol]. N-Acetyl-D-glucosamine transport via PEP:Pyr PTS (EC 2.7.1.69), encoded by OMC_RS11865 and unknown gene and (OMC_RS12545 or OMC_RS20220 or OMC_RS07100) and (OMC_RS07100 or OMC_RS20220 or OMC_RS12545). MetaNetX MNXR81468.
- Acetaminophen glucuronide [extracellular space] → Acetaminophen glucuronide [cytosol]. transport of D-Glucuronate Acetaminophen glucuronide, encoded by 1138936.3.2400_58.peg.
- Acetaminophen Glucuronide [extracellular space] → Acetaminophen Glucuronide [cytosol]. transport of D-Glucuronate Acetaminophen Glucuronide, encoded by 1138936.3.2400_58.peg.
- acetaminophen/ paracetamol [cytosol] → acetaminophen/ paracetamol [extracellular space]. beta-glucuronidase reaction product export Acetaminophen, no gene assigned.
- (R)-Acetoin [extracellular space] ⇌ (R)-Acetoin [cytosol]. R acetoin diffusion, no gene assigned.
- Acetyl 4-Aminobenzoylglycine Glucuronide [extracellular space] → Acetyl 4-Aminobenzoylglycine Glucuronide [cytosol]. transport of D-Glucuronate Acetyl 4-Aminobenzoylglycine Glucuronide, encoded by 1138936.3.2400_58.peg.
- Acetyl 4-Aminobenzoylglycine [cytosol] → Acetyl 4-Aminobenzoylglycine [extracellular space]. beta-glucuronidase reaction product export Acetyl 4-Aminobenzoylglycine, no gene assigned.
- Acetate [extracellular space] ⇌ Acetate [cytosol]. acetate transporter, no gene assigned.
- Adenosine [extracellular space] + H+ [extracellular space] ⇌ Adenosine [cytosol] + H+ [cytosol]. Adenosine Transport Cnt3, no gene assigned. MetaNetX MNXR491.
- Adenosylcobalamin [extracellular space] + ATP [cytosol] + H2O [cytosol] → Adenosylcobalamin [cytosol] + ADP [cytosol] + H+ [cytosol] + phosphate [cytosol]. Adenosylcobalamin transport via ABC system, encoded by 1138936.3.1516_58.peg. MetaNetX MNXR79875.
- L-alanyl-L-aspartate [extracellular space] + ATP [cytosol] + H2O [cytosol] → ADP [cytosol] + L-alanyl-L-aspartate [cytosol] + H+ [cytosol] + phosphate [cytosol]. L-alanyl-L-aspartate transport via ABC system, encoded by (OMC_RS08025 or OMC_RS19290) or (OMC_RS08035 or OMC_RS19280) or (OMC_RS19285 or OMC_RS08020) or (OMC_RS17795 or OMC_RS08040 or OMC_RS19265). MetaNetX MNXR66728.
- L-alanyl-L-glutamine [extracellular space] + ATP [cytosol] + H2O [cytosol] → ADP [cytosol] + L-alanyl-L-glutamine [cytosol] + H+ [cytosol] + phosphate [cytosol]. L-alanyl-L-glutamine transport via ABC system, encoded by (OMC_RS08025 or OMC_RS19290) or (OMC_RS08035 or OMC_RS19280) or (OMC_RS08020 or OMC_RS19285) or (OMC_RS19265 or OMC_RS17795 or OMC_RS08040). MetaNetX MNXR66733.
- L-alanyl-L-glutamate [extracellular space] + ATP [cytosol] + H2O [cytosol] → ADP [cytosol] + L-alanyl-L-glutamate [cytosol] + H+ [cytosol] + phosphate [cytosol]. L-alanyl-L-glutamate transport via ABC system, encoded by (OMC_RS19290 or OMC_RS08025) or (OMC_RS19280 or OMC_RS08035) or (OMC_RS19285 or OMC_RS08020) or (OMC_RS19265 or OMC_RS17795 or OMC_RS08040). MetaNetX MNXR27782.
- L-alanylglycine [extracellular space] + ATP [cytosol] + H2O [cytosol] → ADP [cytosol] + L-alanylglycine [cytosol] + H+ [cytosol] + phosphate [cytosol]. L-alanylglycine transport via ABC system, encoded by (OMC_RS08025 or OMC_RS19290) or (OMC_RS19280 or OMC_RS08035) or (OMC_RS19285 or OMC_RS08020) or (OMC_RS08040 or OMC_RS17795 or OMC_RS19265). MetaNetX MNXR66734.
- L-alanyl-L-histidine [extracellular space] + ATP [cytosol] + H2O [cytosol] → ADP [cytosol] + L-alanyl-L-histidine [cytosol] + H+ [cytosol] + phosphate [cytosol]. L-alanyl-L-histidine transport via ABC system, encoded by (OMC_RS19290 or OMC_RS08025) or (OMC_RS19280 or OMC_RS08035) or (OMC_RS08020 or OMC_RS19285) or (OMC_RS19265 or OMC_RS08040 or OMC_RS17795). MetaNetX MNXR66735.
- L-alanyl-L-leucine [extracellular space] + ATP [cytosol] + H2O [cytosol] → ADP [cytosol] + L-alanyl-L-leucine [cytosol] + H+ [cytosol] + phosphate [cytosol]. L-alanyl-L-leucine transport via ABC system, encoded by (OMC_RS19290 or OMC_RS08025) or (OMC_RS19280 or OMC_RS08035) or (OMC_RS19285 or OMC_RS08020) or (OMC_RS17795 or OMC_RS08040 or OMC_RS19265). MetaNetX MNXR66736.
- L-alanine [extracellular space] ⇌ L-alanine [cytosol]. Transport of Alanine via Pat4, encoded by 1138936.3.323.peg or 1138936.3.458.peg or 1138936.3.765.peg.
- L-alanyl-L-threonine [extracellular space] + ATP [cytosol] + H2O [cytosol] → ADP [cytosol] + L-alanyl-L-threonine [cytosol] + H+ [cytosol] + phosphate [cytosol]. L-alanyl-L-threonine transport via ABC system, encoded by (OMC_RS19290 or OMC_RS08025) or (OMC_RS08035 or OMC_RS19280) or (OMC_RS08020 or OMC_RS19285) or (OMC_RS08040 or OMC_RS17795 or OMC_RS19265). MetaNetX MNXR79909.
- 4-Hydroxyalprazolam Glucuronide [extracellular space] → 4-Hydroxyalprazolam Glucuronide [cytosol]. transport of D-Glucuronate 4-Hydroxyalprazolam Glucuronide, encoded by 1138936.3.2400_58.peg.
- 4-Hydroxyalprazolam [cytosol] → 4-Hydroxyalprazolam [extracellular space]. beta-glucuronidase reaction product export 4-Hydroxyalprazolam, no gene assigned.
- Alpha-Hydroxyalprazolam Glucuronide [extracellular space] → Alpha-Hydroxyalprazolam Glucuronide [cytosol]. transport of D-Glucuronate Alpha-Hydroxyalprazolam Glucuronide, encoded by 1138936.3.2400_58.peg.
- Alpha-Hydroxyalprazolam [cytosol] → Alpha-Hydroxyalprazolam [extracellular space]. beta-glucuronidase reaction product export Alpha-Hydroxyalprazolam, no gene assigned.
- Desmethylalfentanil Glucuronide (AM14 Glucuronide) [extracellular space] → Desmethylalfentanil Glucuronide (AM14 Glucuronide) [cytosol]. transport of D-Glucuronate Desmethylalfentanil Glucuronide (AM14 Glucuronide), encoded by 1138936.3.2400_58.peg.
- Desmethylalfentanil (AM14) [cytosol] → Desmethylalfentanil (AM14) [extracellular space]. beta-glucuronidase reaction product export Desmethylalfentanil (AM14), no gene assigned.
- AM1c (cyclosporine) [cytosol] → AM1c (cyclosporine) [extracellular space]. beta-glucuronidase reaction product export AM1c (cyclosporine), no gene assigned.
- AM1c-glucuronide (cyclosporine) [extracellular space] → AM1c-glucuronide (cyclosporine) [cytosol]. transport of D-Glucuronate AM1c-glucuronide (cyclosporine), encoded by 1138936.3.2400_58.peg.
- N-(4-Hydroxyphenyl)Propanamide Glucuronide (AM5 Glucuronide) [extracellular space] → N-(4-Hydroxyphenyl)Propanamide Glucuronide (AM5 Glucuronide) [cytosol]. transport of D-Glucuronate N-(4-Hydroxyphenyl)Propanamide Glucuronide (AM5 Glucuronide), encoded by 1138936.3.2400_58.peg.
- N-(4-Hydroxyphenyl)Propanamide (AM5) [cytosol] → N-(4-Hydroxyphenyl)Propanamide (AM5) [extracellular space]. beta-glucuronidase reaction product export N-(4-Hydroxyphenyl)Propanamide (AM5), no gene assigned.
- Desmethylnoralfentanil Glucuronide (AM6 Glucuronide) [extracellular space] → Desmethylnoralfentanil Glucuronide (AM6 Glucuronide) [cytosol]. transport of D-Glucuronate Desmethylnoralfentanil Glucuronide (AM6 Glucuronide), encoded by 1138936.3.2400_58.peg.
- Desmethylnoralfentanil (AM6) [cytosol] → Desmethylnoralfentanil (AM6) [extracellular space]. beta-glucuronidase reaction product export Desmethylnoralfentanil (AM6), no gene assigned.
- Carboxylamiodarone Glucuronide (M19) [extracellular space] → Carboxylamiodarone Glucuronide (M19) [cytosol]. transport of D-Glucuronate Carboxylamiodarone Glucuronide (M19), encoded by 1138936.3.2400_58.peg.
- Carboxylamiodarone (M12) [cytosol] → Carboxylamiodarone (M12) [extracellular space]. beta-glucuronidase reaction product export Carboxylamiodarone (M12), no gene assigned.
- Amiodarone Glucuronide (M16) [extracellular space] → Amiodarone Glucuronide (M16) [cytosol]. transport of D-Glucuronate Amiodarone Glucuronide (M16), encoded by 1138936.3.2400_58.peg.
- Amiodarone [cytosol] → Amiodarone [extracellular space]. beta-glucuronidase reaction product export Amiodarone, no gene assigned.
- Amantadine M6 Glucuronide [extracellular space] → Amantadine M6 Glucuronide [cytosol]. transport of D-Glucuronate Amantadine M6 Glucuronide, encoded by 1138936.3.2400_58.peg.
- Oxidation Product Of M3 M6 [cytosol] → Oxidation Product Of M3 M6 [extracellular space]. beta-glucuronidase reaction product export Oxidation Product Of M3 M6, no gene assigned.
- 4-Aminobenzoylglycine Glucuronide [extracellular space] → 4-Aminobenzoylglycine Glucuronide [cytosol]. transport of D-Glucuronate 4-Aminobenzoylglycine Glucuronide, encoded by 1138936.3.2400_58.peg.
- 4-Aminobenzoylglycine [cytosol] → 4-Aminobenzoylglycine [extracellular space]. beta-glucuronidase reaction product export 4-Aminobenzoylglycine, no gene assigned.
- Arbutin [extracellular space] + Phosphoenolpyruvate [cytosol] → Arbutin 6-phosphate [cytosol] + Pyruvate [cytosol]. arbutin transport via PEP:Pyr PTS, encoded by (OMC_RS09055 or OMC_RS16580 or OMC_RS10255) and unknown gene and OMC_RS11865 and (OMC_RS09055 or OMC_RS16580 or OMC_RS10255) and (OMC_RS09055 or OMC_RS16580 or OMC_RS10255). MetaNetX MNXR27756.
- L-arabinose [extracellular space] + ATP [cytosol] + H2O [cytosol] → ADP [cytosol] + L-arabinose [cytosol] + H+ [cytosol] + phosphate [cytosol]. L-arabinose transport via ABC system (EC 3.6.3.17), encoded by (OMC_RS20625 and OMC_RS20630 and OMC_RS20635) or OMC_RS19340 or OMC_RS13455 or OMC_RS13460 or OMC_RS13465. MetaNetX MNXR774.
- L-arabinose [extracellular space] + H+ [extracellular space] ⇌ L-arabinose [cytosol] + H+ [cytosol]. L-arabinose transport via proton symport, encoded by OMC_RS18975. MetaNetX MNXR775.
- L-arginine [extracellular space] + H+ [extracellular space] → L-arginine [cytosol] + H+ [cytosol]. L arginine transport in via proton symport, no gene assigned. MetaNetX MNXR786.
- L-arginine [extracellular space] + Ornithine [cytosol] ⇌ L-arginine [cytosol] + Ornithine [extracellular space]. Y+Lat2 Utilized Transport, encoded by 1138936.3.1194.peg or 1138936.3.671.peg or 1138936.3.775.peg. MetaNetX MNXR30738.
- Arsenobetaine [extracellular space] + ATP [cytosol] + H2O [cytosol] → ADP [cytosol] + Arsenobetaine [cytosol] + H+ [cytosol] + phosphate [cytosol]. arsenobetaine transport in via ABC system, encoded by OMC_RS18455 and OMC_RS18460 and OMC_RS18460. MetaNetX MNXR79898.
- atorvastatin-acid [cytosol] → atorvastatin-acid [extracellular space]. beta-glucuronidase reaction product export atorvastatin-acid, no gene assigned.
- atorvastatin-acyl-glucuronide / G2 [extracellular space] → atorvastatin-acyl-glucuronide / G2 [cytosol]. transport of D-Glucuronate atorvastatin-acyl-glucuronide / G2, encoded by 1138936.3.2400_58.peg.
- atorvastatin-ether-glucuronide -G1 [extracellular space] → atorvastatin-ether-glucuronide -G1 [cytosol]. transport of D-Glucuronate atorvastatin-ether-glucuronide -G1, encoded by 1138936.3.2400_58.peg.
- atorvastatin-lactone-ether-glucuronide / G3 [extracellular space] → atorvastatin-lactone-ether-glucuronide / G3 [cytosol]. transport of D-Glucuronate atorvastatin-lactone-ether-glucuronide / G3, encoded by 1138936.3.2400_58.peg.
- atorvastatin-lactone [cytosol] → atorvastatin-lactone [extracellular space]. beta-glucuronidase reaction product export atorvastatin-lactone, no gene assigned.
- Bis-(P-Hydroxy-Phenyl)-Pyridyl-2-Methane Glucuronide [extracellular space] → Bis-(P-Hydroxy-Phenyl)-Pyridyl-2-Methane Glucuronide [cytosol]. transport of D-Glucuronate Bis-(P-Hydroxy-Phenyl)-Pyridyl-2-Methane Glucuronide, encoded by 1138936.3.2400_58.peg.
- (Bis-(P-Hydroxyphenyl)-Pyridyl-2-Methane [cytosol] → (Bis-(P-Hydroxyphenyl)-Pyridyl-2-Methane [extracellular space]. beta-glucuronidase reaction product export (Bis-(P-Hydroxyphenyl)-Pyridyl-2-Methane, no gene assigned.
- BILR 355 [cytosol] → BILR 355 [extracellular space]. beta-glucuronidase reaction product export BILR 355, no gene assigned.
- BILR M10 [extracellular space] → BILR M10 [cytosol]. transport of D-Glucuronate BILR M10, encoded by 1138936.3.2400_58.peg.
- BILR M12 [extracellular space] → BILR M12 [cytosol]. transport of D-Glucuronate BILR M12, encoded by 1138936.3.2400_58.peg.
- BILR M14 [cytosol] → BILR M14 [extracellular space]. beta-glucuronidase reaction product export BILR M14, no gene assigned.
- BILR M15 [extracellular space] → BILR M15 [cytosol]. transport of D-Glucuronate BILR M15, encoded by 1138936.3.2400_58.peg.
- BILR M16 [extracellular space] → BILR M16 [cytosol]. transport of D-Glucuronate BILR M16, encoded by 1138936.3.2400_58.peg.
- BILR M7 [cytosol] → BILR M7 [extracellular space]. beta-glucuronidase reaction product export BILR M7, no gene assigned.
- Bosentan Glucuronide [extracellular space] → Bosentan Glucuronide [cytosol]. transport of D-Glucuronate Bosentan Glucuronide, encoded by 1138936.3.2400_58.peg.
- Bosentan [cytosol] → Bosentan [extracellular space]. beta-glucuronidase reaction product export Bosentan, no gene assigned.
- ATP [cytosol] + Biotin [extracellular space] + H2O [cytosol] → ADP [cytosol] + Biotin [cytosol] + H+ [cytosol] + phosphate [cytosol]. Biotin transport via ABC system, encoded by 1138936.3.301_16.peg. MetaNetX MNXR27598.
- Benzoic Acid Glucuronide [extracellular space] → Benzoic Acid Glucuronide [cytosol]. transport of D-Glucuronate Benzoic acid glucuronide, encoded by 1138936.3.2400_58.peg.
- benzoate [cytosol] → benzoate [extracellular space]. beta-glucuronidase reaction product export Benzoate, no gene assigned.
- S-carboxy ibuprofen glucuronide [extracellular space] → S-carboxy ibuprofen glucuronide [cytosol]. Transport of D-Glucuronate (in),S-carboxy ibuprofen glucuronide, encoded by 1138936.3.2400_58.peg.
- S-carboxy ibuprofen [cytosol] → S-carboxy ibuprofen [extracellular space]. beta-glucuronidase reaction product export,S-carboxy ibuprofen, no gene assigned.
- calcium(2+) [extracellular space] + H+ [cytosol] → calcium(2+) [cytosol] + H+ [extracellular space]. Calcium transport via proton antiport, irreversible, no gene assigned. MetaNetX MNXR1036.
- Carbamazepine Glucuronide [extracellular space] → Carbamazepine Glucuronide [cytosol]. transport of D-Glucuronate Carbamazepine Glucuronide, encoded by 1138936.3.2400_58.peg.
- Carbamazepine [cytosol] → Carbamazepine [extracellular space]. beta-glucuronidase reaction product export Carbamazepine, no gene assigned.
- ATP [cytosol] + Cadmium [cytosol] + H2O [cytosol] → ADP [cytosol] + Cadmium [extracellular space] + H+ [cytosol] + phosphate [cytosol]. cadmium transport out via ABC system (EC 3.6.3.3, 3.6.3.46), encoded by OMC_RS13615 or OMC_RS16250 or OMC_RS16225 or OMC_RS16220 or OMC_RS12005. MetaNetX MNXR19981.
- Cadmium [cytosol] + H+ [extracellular space] + potassium [extracellular space] ⇌ Cadmium [extracellular space] + H+ [cytosol] + potassium [cytosol]. cadmium transport out via antiport, reversible, encoded by OMC_RS11765. MetaNetX MNXR79902.
- potassium [extracellular space] ⇌ potassium [cytosol]. potassium transport via uniport reversible (facilitated diffusion), no gene assigned. MetaNetX MNXR3189.
- H+ [extracellular space] + potassium [cytosol] → H+ [cytosol] + potassium [extracellular space]. potassium proton antiporter irreversible, encoded by (OMC_RS19120 or OMC_RS17035) or OMC_RS11740.
- H+ [extracellular space] + potassium [extracellular space] + Zinc [cytosol] ⇌ H+ [cytosol] + potassium [cytosol] + Zinc [extracellular space]. Zinc transport out via antiport, encoded by OMC_RS11765. MetaNetX MNXR27629.
- ATP [cytosol] + H2O [cytosol] + Zinc [extracellular space] → ADP [cytosol] + H+ [cytosol] + phosphate [cytosol] + Zinc [cytosol]. zinc transport via ABC system (EC 3.6.3.5), encoded by OMC_RS06895 and OMC_RS06905 and OMC_RS06900. MetaNetX MNXR5385.
- CD6168 Glucuronide [extracellular space] → CD6168 Glucuronide [cytosol]. transport of D-Glucuronate CD6168 Glucuronide, encoded by 1138936.3.2400_58.peg.
- CD6168 [cytosol] → CD6168 [extracellular space]. beta-glucuronidase reaction product export CD6168, no gene assigned.
- cellobiose [extracellular space] + Phosphoenolpyruvate [cytosol] → 6-Phospho-beta-D-glucosyl-(1,4)-D-glucose [cytosol] + Pyruvate [cytosol]. cellobiose transport via PEPPyr PTS, encoded by ((OMC_RS20670 or OMC_RS08850 or OMC_RS11170) and (OMC_RS20660 or OMC_RS07130 or OMC_RS12560 or OMC_RS08835 or OMC_RS18880 or OMC_RS08855 or OMC_RS11175 or OMC_RS20190 or OMC_RS12690)) or (OMC_RS16775 or OMC_RS08845 or OMC_RS11165 or OMC_RS20680). MetaNetX MNXR66727.
- ATP [cytosol] + L-cysteinylglycine [extracellular space] + H2O [cytosol] → ADP [cytosol] + L-cysteinylglycine [cytosol] + H+ [cytosol] + phosphate [cytosol]. L-cysteinylglycine transport via ABC system, encoded by (OMC_RS19290 or OMC_RS08025) or (OMC_RS08035 or OMC_RS19280) or (OMC_RS08020 or OMC_RS19285) or (OMC_RS08040 or OMC_RS17795 or OMC_RS19265). MetaNetX MNXR1130.
- Chloramphenicol 3-Glucuronide [extracellular space] → Chloramphenicol 3-Glucuronide [cytosol]. transport of D-Glucuronate Chloramphenicol 3-Glucuronide, encoded by 1138936.3.2400_58.peg.
- ATP [cytosol] + Choline [extracellular space] + H2O [cytosol] → ADP [cytosol] + Choline [cytosol] + H+ [cytosol] + phosphate [cytosol]. choline transport via ABC system, encoded by OMC_RS08485 and OMC_RS08490 and OMC_RS08480 and OMC_RS08495. MetaNetX MNXR1145.
- Choline [extracellular space] + H+ [extracellular space] ⇌ Choline [cytosol] + H+ [cytosol]. choline transport via proton symport, reversible, encoded by OMC_RS19130 or OMC_RS07350. MetaNetX MNXR1146.
- ATP [cytosol] + Choline sulfate [extracellular space] + H2O [cytosol] → ADP [cytosol] + Choline sulfate [cytosol] + H+ [cytosol] + phosphate [cytosol]. Choline ABC transport, encoded by OMC_RS08495 and OMC_RS08485 and OMC_RS08490 and OMC_RS08480. MetaNetX MNXR1157.
- Carboxycelecoxib Glucuronide [extracellular space] → Carboxycelecoxib Glucuronide [cytosol]. transport of D-Glucuronate Carboxycelecoxib Glucuronide, encoded by 1138936.3.2400_58.peg.
- Carboxycelecoxib [cytosol] → Carboxycelecoxib [extracellular space]. beta-glucuronidase reaction product export Carboxycelecoxib, no gene assigned.
- Celecoxib Glucuronide [extracellular space] → Celecoxib Glucuronide [cytosol]. transport of D-Glucuronate Celecoxib Glucuronide, encoded by 1138936.3.2400_58.peg.
- Celecoxib [cytosol] → Celecoxib [extracellular space]. beta-glucuronidase reaction product export Celecoxib, no gene assigned.
- Clopidogrel Carboxylic Acid [cytosol] → Clopidogrel Carboxylic Acid [extracellular space]. beta-glucuronidase reaction product export Clopidogrel Carboxylic Acid, no gene assigned.
- Clopidogrel Acyl-Beta-D-Glucuronide [extracellular space] → Clopidogrel Acyl-Beta-D-Glucuronide [cytosol]. transport of D-Glucuronate Clopidogrel Acyl-Beta-D-Glucuronide, encoded by 1138936.3.2400_58.peg.
- CO2 [extracellular space] ⇌ CO2 [cytosol]. CO2 Transporter via Diffusion, no gene assigned. MetaNetX MNXR96810.
- Co2+ [cytosol] ⇌ Co2+ [extracellular space]. cobalt transport in/out via permease (no H+), encoded by OMC_RS11045 or OMC_RS0106525. MetaNetX MNXR82021.
- ATP [cytosol] + L-Carnitine [extracellular space] + H2O [cytosol] → ADP [cytosol] + L-Carnitine [cytosol] + H+ [cytosol] + phosphate [cytosol]. L-carnitine transport via ABC system, encoded by OMC_RS08495 and OMC_RS08480 and OMC_RS08490 and OMC_RS08485. MetaNetX MNXR93923.
- cerivastatin-M1 [cytosol] → cerivastatin-M1 [extracellular space]. beta-glucuronidase reaction product export cerivastatin-M1, no gene assigned.
- cerivastatin-M23 [cytosol] → cerivastatin-M23 [extracellular space]. beta-glucuronidase reaction product export cerivastatin-M23, no gene assigned.
- ATP [cytosol] + crotonobetaine [extracellular space] + H2O [cytosol] → ADP [cytosol] + crotonobetaine [cytosol] + H+ [cytosol] + phosphate [cytosol]. Crotono-betaine ABC transport, encoded by OMC_RS18460 and OMC_RS18455 and OMC_RS18460. MetaNetX MNXR1315.
- cerivastatin-M1-glucuronide [extracellular space] → cerivastatin-M1-glucuronide [cytosol]. transport of D-Glucuronate cerivastatin-M1-glucuronide, encoded by 1138936.3.2400_58.peg.
- cerivastatin-M23-glucuronide [extracellular space] → cerivastatin-M23-glucuronide [cytosol]. transport of D-Glucuronate cerivastatin-M23-glucuronide, encoded by 1138936.3.2400_58.peg.
- Deaminated Amiodarone Glucuronide (M14) [extracellular space] → Deaminated Amiodarone Glucuronide (M14) [cytosol]. transport of D-Glucuronate Deaminated Amiodarone Glucuronide (M14), encoded by 1138936.3.2400_58.peg.
- Deaminated Amiodarone (M5) [cytosol] → Deaminated Amiodarone (M5) [extracellular space]. beta-glucuronidase reaction product export Deaminated Amiodarone (M5), no gene assigned.
- D-alanine [extracellular space] + H+ [extracellular space] ⇌ D-alanine [cytosol] + H+ [cytosol]. D-Alanine Transport via Proton Symport, encoded by (OMC_RS08910 or OMC_RS08280) or ((OMC_RS08910 or OMC_RS08280) and unknown gene). MetaNetX MNXR97135.